# Cardiolipin Biosynthesis CL(i-12:0/i-14:0/16:0/i-21:0) (SMP0389920)

Organism: Homo sapiens
Category: Metabolite Pathway / Metabolic

## Description
Cardiolipin (CL) is an important component of the inner mitochondrial membrane where it constitutes about 20% of the total lipid composition. It is essential for the optimal function of numerous enzymes that are involved in mitochondrial energy metabolism (Wikipedia). Cardiolipin biosynthesis occurs mainly in the mitochondria, but there also exists an alternative synthesis route for CDP-diacylglycerol that takes place in the endoplasmic reticulum. This second route may supplement this pathway. All membrane-localized enzymes are coloured dark green in the image. First, dihydroxyacetone phosphate (or glycerone phosphate) from glycolysis is used by the cytosolic enzyme glycerol-3-phosphate dehydrogenase [NAD(+)] to synthesize sn-glycerol 3-phosphate. Second, the mitochondrial outer membrane enzyme glycerol-3-phosphate acyltransferase esterifies an acyl-group to the sn-1 position of sn-glycerol 3-phosphate to form 1-acyl-sn-glycerol 3-phosphate (lysophosphatidic acid or LPA). Third, the enzyme 1-acyl-sn-glycerol-3-phosphate acyltransferase converts LPA into phosphatidic acid (PA or 1,2-diacyl-sn-glycerol 3-phosphate) by esterifying an acyl-group to the sn-2 position of the glycerol backbone. PA is then transferred to the inner mitochondrial membrane to continue cardiolipin synthesis. Fourth, magnesium-dependent phosphatidate cytidylyltransferase catalyzes the conversion of PA into CDP-diacylglycerol. Fifth, CDP-diacylglycerol--glycerol-3-phosphate 3-phosphatidyltransferase synthesizes phosphatidylglycerophosphate (PGP). Sixth, phosphatidylglycerophosphatase and protein-tyrosine phosphatase dephosphorylates PGP to form phosphatidylglycerol (PG). Last, cardiolipin synthase catalyzes the synthesis of cardiolipin by transferring a phosphatidyl group from a second CDP-diacylglycerol to PG. It requires a divalent metal cation cofactor.

## Proteins
Glycerol-3-phosphate dehydrogenase [NAD(+)], cytoplasmic (GPD1, P21695); 1-Acyl-sn-glycerol-3-phosphate acyltransferase epsilon (AGPAT5, Q9NUQ2); Phosphatidate cytidylyltransferase 2 (CDS2, O95674); CDP-diacylglycerol--glycerol-3-phosphate 3-phosphatidyltransferase, mitochondrial (PGS1, Q32NB8); Phosphatidylglycerophosphatase and protein-tyrosine phosphatase 1 (PTPMT1, Q8WUK0); Cardiolipin synthase (CRLS1, Q9UJA2); Glycerol-3-phosphate acyltransferase

## Genes in the diagram
GPAM

## Metabolites
CDP-DG(i-12:0/i-14:0); Coenzyme A; Cytidine monophosphate; Cytidine triphosphate; Dihydroxyacetone phosphate; Glycerol 3-phosphate; Hydrogen Ion; Isododecanoyl-CoA; Isotetradecanoyl-CoA; LysoPA(i-12:0/0:0); NAD; NADH; PA(i-12:0/i-14:0); PG(16:0/16:0); PGP(i-12:0/i-14:0); Phosphate; Pyrophosphate; Water

## Reactions among these elements
1. Dihydroxyacetone phosphate + NADH => Glycerol 3-phosphate + NAD; catalyst: Glycerol-3-phosphate dehydrogenase [NAD(+)], cytoplasmic (GPD1)
2. Isododecanoyl-CoA + Glycerol 3-phosphate => Coenzyme A + LysoPA(i-12:0/0:0); catalyst: Glycerol-3-phosphate acyltransferase (GPAM)
3. LysoPA(i-12:0/0:0) + Isotetradecanoyl-CoA => PA(i-12:0/i-14:0) + Coenzyme A; catalyst: 1-Acyl-sn-glycerol-3-phosphate acyltransferase epsilon (AGPAT5)
4. Cytidine triphosphate + PA(i-12:0/i-14:0) => Pyrophosphate + CDP-DG(i-12:0/i-14:0); catalyst: Phosphatidate cytidylyltransferase 2 (CDS2)
5. CDP-DG(i-12:0/i-14:0) + Glycerol 3-phosphate => PGP(i-12:0/i-14:0) + Cytidine monophosphate; catalyst: CDP-diacylglycerol--glycerol-3-phosphate 3-phosphatidyltransferase, mitochondrial (PGS1)

## References
PMID 16678169, PMID 21173190, PMID 22409430, PMID 16460752, PMID 24549054, PMID 7772607, PMID 14702039, PMID 17974005